factor 430 biosynthesis in an organism or community that the file does not name
Subsystem of output_orthofinder_from_ec042 (PaulineGHG/aucomana), a genome-scale metabolic model of an organism or community that the file does not name. It holds 3 reactions and 2 genes.

1. putative uroporphyrinogen-III C-methyltransferase (UROPORIIIMETHYLTRANSA-RXN)
   S-adenosyl-L-methionine + uroporphyrinogen-III → H+ + S-adenosyl-L-homocysteine + precorrin-1  (cytosol)
   Genes: (ECIAI1_3989) or (ECIAI1_3507)

2. putative uroporphyrinogen-III C-methyltransferase (RXN-8675)
   S-adenosyl-L-methionine + precorrin-1 → S-adenosyl-L-homocysteine + precorrin-2  (cytosol)
   Genes: (ECIAI1_3989) or (ECIAI1_3507)

3. siroheme synthase [includes: uroporphyrinogen-III C-methyltransferase; precorrin-2 dehydrogenase; sirohydrochlorin ferrochelatase] (DIMETHUROPORDEHYDROG-RXN)
   NAD+ + precorrin-2 → 2 H+ + sirohydrochlorin + NADH  (cytosol)
   Genes: ECIAI1_3507